One subsystem of Model Exported from COBRA Toolbox (emilpaulitz/PCM), a genome-scale metabolic model of an organism or community that the file does not name: 6 reactions and 3 genes.

1. ATP:carbamate phosphotransferase, EC 6.3.5.5
   Adenosine 5-triphosphate + Carbamate + 3.20594 prot_G00204 => Adenosine 5-diphosphate + H+, proton + Carbamoyl phosphate  (chloroplast)
   Genes: ATws_4_1G36770

2. ATP:carbamate phosphotransferase (reversible), EC 6.3.5.5
   Adenosine 5-diphosphate + H+, proton + Carbamoyl phosphate + 3.20594 prot_G00204 => Adenosine 5-triphosphate + Carbamate  (chloroplast)
   Genes: ATws_4_1G36770

3. ATP:carbamate phosphotransferase, EC 6.3.5.5
   Adenosine 5-triphosphate + Carbamate + 1.25706 prot_G00699 => Adenosine 5-diphosphate + H+, proton + Carbamoyl phosphate  (chloroplast)
   Genes: ATws_4_3G36590

4. ATP:carbamate phosphotransferase (reversible), EC 6.3.5.5
   Adenosine 5-diphosphate + H+, proton + Carbamoyl phosphate + 1.25706 prot_G00699 => Adenosine 5-triphosphate + Carbamate  (chloroplast)
   Genes: ATws_4_3G36590

5. Carbamoyl-phosphate:L-ornithine carbamoyltransferase, EC 2.1.3.3
   L-Ornithine + Carbamoyl phosphate + 0.0126741 prot_G00352 => Orthophosphate + L-Citrulline  (chloroplast)
   Genes: ATws_4_1G68000

6. Carbamoyl-phosphate:L-ornithine carbamoyltransferase (reversible), EC 2.1.3.3
   Orthophosphate + L-Citrulline + 0.105617 prot_G00352 => L-Ornithine + Carbamoyl phosphate  (chloroplast)
   Genes: ATws_4_1G68000

Genes: ATws_4_1G36770, ATws_4_3G36590, ATws_4_1G68000

Subsystem: MetaCyc:L-citrulline degradation